One subsystem of StreptococcusEquinus.mdl (vicru93/Community-scale-metabolic-modelling-in-AD), a genome-scale metabolic model of an organism or community that the file does not name: 6 reactions and 11 genes.
The model file names no subsystems; reactions are grouped by the subsystem or pathway that their identifiers have in BiGG, VMH, KEGG or MetaCyc, so a group may be only a fragment of its pathway.

- Phosphate + Oxaloacetate + H+ <-> H2O + CO2 + Phosphoenolpyruvate in the cytosol. phosphate:oxaloacetate carboxy-lyase (adding phosphate;phosphoenolpyruvate-forming) (EC 4.1.1.31), encoded by REF_streptococcus_equinus_RAST.CDS.1323 and REF_streptococcus_equinus_RAST.CDS.1323_mRNA.
- H2O + NAD + L-Lactaldehyde <-> NADH + 2 H+ + L-Lactate in the cytosol. (S)-lactaldehyde:NAD+ oxidoreductase (EC 1.2.1.-, 1.2.1.21, 1.2.1.22), encoded by REF_streptococcus_equinus_RAST.CDS.1374 and REF_streptococcus_equinus_RAST.CDS.1374_mRNA.
- NAD + L-Malate -> NADH + CO2 + Pyruvate in the cytosol. (S)-malate:NAD+ oxidoreductase (decarboxylating) (EC 1.1.1.38, 1.1.1.39), encoded by REF_streptococcus_equinus_RAST.CDS.969_mRNA and REF_streptococcus_equinus_RAST.CDS.969.
- CoA + Pyruvate -> Acetyl-CoA + Formate in the cytosol. Acetyl-CoA:formate C-acetyltransferase (EC 2.3.1.54), encoded by REF_streptococcus_equinus_RAST.CDS.1033 and REF_streptococcus_equinus_RAST.CDS.1033_mRNA.
- H2O + Acetylphosphate -> Phosphate + Acetate + H+ in the cytosol. Acetyl phosphate phosphohydrolase (EC 3.6.1.7), encoded by REF_streptococcus_equinus_RAST.CDS.1150_mRNA and REF_streptococcus_equinus_RAST.CDS.1150.
- NAD + Dihydrolipoamide <-> NADH + H+ + Lipoamide in the cytosol. Dihydrolipoamide:NAD+ oxidoreductase (EC 1.8.1.4), encoded by REF_streptococcus_equinus_RAST.CDS.553.

Subsystem: Pyruvate metabolism